Lactobacillus helveticus strain AJT (Tjmoutinho/Lactobacillus): Alanine, aspartate and glutamate metabolism
Organism: Lactobacillus helveticus
8 reactions and 7 genes.
The model file names no subsystems; reactions are grouped by the subsystem or pathway that their identifiers have in BiGG, VMH, KEGG or MetaCyc, so a group may be only a fragment of its pathway.

reaction | equation | compartment | EC | gene rule | PMID
Succinate-semialdehyde:NADP+ oxidoreductase | H2O + NADP + 4-Oxobutanoate => NADPH + Succinate + 2 H+ | cytosol | 1.2.1.16, 1.2.1.79 | 1587__SBML_DOT5SBML_DOT__peg_._113 | -
N-Acetyl-L-aspartate amidohydrolase | H2O + N-Acetyl-L-aspartate <=> Acetate + L-Aspartate | cytosol | 3.5.1.15 | 1587__SBML_DOT5SBML_DOT__peg_._1039 | -
L-aspartate:L-glutamine amido-ligase (AMP-forming) | H2O + ATP + L-Aspartate + L-Glutamine => PPi + AMP + L-Glutamate + 2 H+ + L-Asparagine | cytosol | 6.3.5.4 | 1587__SBML_DOT5SBML_DOT__peg_._1884 | -
L-Glutamate:ammonia ligase (ADP-forming) | ATP + NH3 + L-Glutamate => ADP + Phosphate + L-Glutamine + H+ | cytosol | 6.3.1.2 | 1587__SBML_DOT5SBML_DOT__peg_._320 | -
L-Aspartate:2-oxoglutarate aminotransferase | 2-Oxoglutarate + L-Aspartate <=> L-Glutamate + Oxaloacetate | cytosol | 2.6.1.1 | 1587__SBML_DOT5SBML_DOT__peg_._1188 | -
L-Aspartate:ammonia ligase (AMP-forming) | ATP + NH3 + L-Aspartate => PPi + AMP + 2 H+ + L-Asparagine | cytosol | 6.3.1.1, 6.3.5.4 | 1587__SBML_DOT5SBML_DOT__peg_._2078 | -
Succinate-semialdehyde:NAD+ oxidoreductase | H2O + NAD + 4-Oxobutanoate => NADH + Succinate + 2 H+ | cytosol | 1.2.1.16, 1.2.1.24 | 1587__SBML_DOT5SBML_DOT__peg_._113 | -
Carbon-dioxide:ammonia ligase (ADP-forming,carbamate-phosphorylating) | H2O + 2 ATP + CO2 + NH3 <=> 2 ADP + Phosphate + 3 H+ + Carbamoylphosphate | cytosol | 6.3.4.16, 6.3.4.16- | 1587__SBML_DOT5SBML_DOT__peg_._1815 | -